Flavonoid, isoflavonoid, and polyphenol metabolism in Escherichia coli 4 0522
Subsystem of AGORA2 Escherichia coli 4 0522, a genome-scale metabolic model of Escherichia coli 4 0522, version 2.01. It holds 24 reactions and 22 genes.

1. S-Adenosyl-L-methionine:zymosterol C-methyltransferase
   S-Adenosyl-L-methionine + zymosterol <=> S-Adenosyl-L-homocysteine + Fecosterol + H+  (cytosol)
   Genes: EC40522_RS05665 or WP_000816232.1

2. S-Adenosyl-L-methionine: Cycloartenol Methyltransferase
   S-Adenosyl-L-methionine + Cycloartenol <=> 24-Methylenecycloartanol + S-Adenosyl-L-homocysteine + H+  (cytosol)
   Genes: WP_000816232.1 or EC40522_RS05665

3. S-Adenosyl-L-methionine:cytochrome-c-L-lysine N6-methyltransferase
   Protein N6,N6-dimethyl-L-lysine + S-Adenosyl-L-methionine <=> Protein N6,N6,N6-trimethyl-L-lysine + S-Adenosyl-L-homocysteine  (cytosol)
   Genes: EC40522_RS18940

4. S-Adenosyl-L-methionine:calmodulin-L-lysine N6-methyltransferase
   S-Adenosyl-L-methionine + Calmodulin L-lysine <=> S-Adenosyl-L-homocysteine + Calmodulin N6-methyl-L-lysine + H+  (cytosol)
   Genes: EC40522_RS18940

5. S-adenosyl-L-methionine:16-methoxy-2,3-dihydro-3-hydroxytabersonine N-methyltransferase
   16-Methoxy-2,3-dihydro-3-hydroxytabersonine + S-Adenosyl-L-methionine <=> S-Adenosyl-L-homocysteine + Deacetoxyvindoline + H+  (cytosol)
   Genes: WP_000805445.1 or EC40522_RS22300

6. S-Adenosyl-L-methionine:5,7,4-trihydroxyflavone 4-O-methyltransferase
   S-Adenosyl-L-methionine + Apigenin <=> Acacetin + S-Adenosyl-L-homocysteine + H+  (cytosol)
   Genes: EC40522_RS12055 or WP_000098896.1

7. hydroxycinnamoyl-CoA:anthocyanidin 3,5-diglucoside 5-O-glucoside-6-O-hydroxycinnamoyltransferase
   Caffeoyl-CoA + Pelargonidin 3,5-di-beta-D-glucoside <=> CoA + H+ + Pelargonidin 3-glucoside 5-caffeoylglucoside  (cytosol)
   Genes: EC40522_RS01230

8. hydroxycinnamoyl-CoA:anthocyanidin 3,5-diglucoside 5-O-glucoside-6-O-hydroxycinnamoyltransferase
   Caffeoyl-CoA + Delphinidin 3,5-diglucoside <=> CoA + Delphinidin 3-glucoside 5-caffoyl-glucoside + H+  (cytosol)
   Genes: EC40522_RS01230

9. hydroxycinnamoyl-CoA:anthocyanidin 3,5-diglucoside 5-O-glucoside-6-O-hydroxycinnamoyltransferase
   4-coumaroyl-CoA(4-) + Pelargonidin 3,5-di-beta-D-glucoside <=> Pelargonidin 3-O-beta-D-glucoside 5-O-(6-coumaroyl-beta-D-glucoside) + CoA  (cytosol)
   Genes: EC40522_RS01230

10. hydroxycinnamoyl-CoA:anthocyanidin 3,5-diglucoside 5-O-glucoside-6-O-hydroxycinnamoyltransferase
   4-coumaroyl-CoA(4-) + Delphinidin 3,5-diglucoside <=> Delphinidin 3-O-beta-D-glucoside 5-O-(6-coumaroyl-beta-D-glucoside) + CoA  (cytosol)
   Genes: EC40522_RS01230

11. hydroxycinnamoyl-CoA:anthocyanidin 3,5-diglucoside 5-O-glucoside-6-O-hydroxycinnamoyltransferase
   Caffeoyl-CoA + Cyanin <=> Cyanidin 3-glucoside 5-caffeoylglucoside + CoA + H+  (cytosol)
   Genes: EC40522_RS01230

12. hydroxycinnamoyl-CoA:anthocyanidin 3,5-diglucoside 5-O-glucoside-6-O-hydroxycinnamoyltransferase
   4-coumaroyl-CoA(4-) + Cyanin <=> Cyanidin 3-O-beta-D-glucoside 5-O-(6-coumaroyl-beta-D-glucoside) + CoA  (cytosol)
   Genes: EC40522_RS01230

13. Kievitone-hydrate hydro-lyase
   Kievitone hydrate <=> H2O + Kievitone  (cytosol)
   Genes: EC40522_RS06870

14. 4-Methylumbelliferyl-acetate acylhydrolase
   4-Methylumbelliferyl acetate + H2O <=> Acetate + H+ + Hymecromone  (cytosol)
   Genes: WP_000801832.1 or EC40522_RS24130

15. Malonyl-CoA:anthranilate N-malonyltransferase
   anthranilate + Malonyl-CoA <=> CoA + N-Malonylanthranilate  (cytosol)
   Genes: EC40522_RS22445 or WP_001186650.1

16. (R)-mandelate:NAD+ 2-oxidoreductase
   NAD+ + (R)-Mandelate <=> Benzoylformate + H+ + NADH  (cytosol)
   Genes: EC40522_RS11360 or WP_001289165.1 or WP_000799956.1

17. quercetin:oxygen 2,3-oxidoreductase (decyclizing)
   O2 + Quercetin <=> 2-Protocatechoylphloroglucinolcarboxylate + carbon monoxide  (cytosol)
   Genes: WP_000639811.1

18. (R)-(+)-Citronellal:NAD+ Oxidoreductase
   H2O + NAD+ + (R)-(+)-Citronellal <=> Citronellate + 2 H+ + NADH  (cytosol)
   Genes: EC40522_RS11360 or WP_001289165.1 or WP_000799956.1

19. (S)-(-)-Citronellal:NAD+ Oxidoreductase
   H2O + NAD+ + (S)-3,7-Dimethyloct-6-enal <=> Citronellate + 2 H+ + NADH  (cytosol)
   Genes: WP_001289165.1 or EC40522_RS11360 or WP_000799956.1

20. UDPglucose:trans-cinnamate beta-D-glucosyltransferase
   trans-Cinnamate + UDPglucose <=> trans-Cinnamoyl beta-D-glucoside + UDP  (cytosol)
   Genes: WP_001064012.1

21. thiomorpholine-3-carboxylate:NADP+ 5,6-oxidoreductase
   NADP+ + Thiomorpholine 3-carboxylate <=> 3,4-Dehydrothiomorpholine-3-carboxylate + H+ + NADPH  (cytosol)
   Genes: WP_001028095.1 or EC40522_RS16570

22. thiomorpholine-3-carboxylate:NAD+ 5,6-oxidoreductase
   NAD+ + Thiomorpholine 3-carboxylate <=> 3,4-Dehydrothiomorpholine-3-carboxylate + H+ + NADH  (cytosol)
   Genes: EC40522_RS16570 or WP_001028095.1

23. violaxanthin-neoxanthin isomerase (epoxide-opening)
   Violaxanthin <=> Neoxanthin  (cytosol)
   Genes: EC40522_RS15455 or EC40522_RS21600

24. violaxanthin-neoxanthin isomerase (epoxide-opening)
   9-cis-Neoxanthin <=> 9-cis-Violaxanthin  (cytosol)
   Genes: EC40522_RS21600 or EC40522_RS15455